. (ModelSEED/MicrobiomeNotebooks): Phenylalanine metabolism
Organism: Ligilactobacillus ruminis ATCC 25644
3 reactions and 11 genes.
The model file names no subsystems; reactions are grouped by the subsystem or pathway that their identifiers have in BiGG, VMH, KEGG or MetaCyc, so a group may be only a fragment of its pathway.

1. 2-phenylacetamide amidohydrolase (rxn01843_c0), EC 3.5.1.4
   H2O + H+ + 2-Phenylacetamide <-> NH3 + PACT  (cytosol)
   Genes: HPANHD_09195

2. acetaldehyde:NAD+ oxidoreductase (CoA-acetylating) (rxn00171_c0), EC 1.2.1.10
   NAD + CoA + Acetaldehyde <-> NADH + Acetyl-CoA + H+  (cytosol)
   Genes: HPANHD_09140 or HPANHD_09540 or HPANHD_03225 or HPANHD_09140 or HPANHD_09540 or HPANHD_10505

3. L-Phenylalanine:2-oxoglutarate aminotransferase (rxn00493_c0), EC 2.6.1.1, 2.6.1.5, 2.6.1.57
   2-Oxoglutarate + L-Phenylalanine <-> L-Glutamate + Phenylpyruvate  (cytosol)
   Genes: HPANHD_05905 or HPANHD_09230 or HPANHD_09415 or HPANHD_05770 or HPANHD_03860 or HPANHD_08600

Genes: HPANHD_09195, HPANHD_09140, HPANHD_09540, HPANHD_03225, HPANHD_10505, HPANHD_05905, HPANHD_09230, HPANHD_09415, HPANHD_05770, HPANHD_03860, HPANHD_08600